Naphthalene degradation in Corynebacterium glutamicum (strain ATCC 13032 / DSM 20300 / JCM 1318 / LMG 3730 / NCIMB 10025)
Subsystem of Path2Models BMID000000140527, a genome-scale metabolic model of Corynebacterium glutamicum (strain ATCC 13032 / DSM 20300 / JCM 1318 / LMG 3730 / NCIMB 10025). It holds 11 reactions and 6 genes.
The model assigns no subsystems; reactions are grouped by the KEGG pathway of their KEGG reaction, so a group may be only a fragment of its pathway. Arrows are two-way because the pipeline did not curate directions.

reaction | equation | compartment | EC | gene rule | PMID
R07881 | H2O + 2-Naphthoyl-CoA ⇌ 2 H(+) + CoA + 2-naphthoate | intracellular | 2.8.3.- | CGL_RS12825 [NCgl2480] | -
salicylate,NADPH:oxygen oxidoreductase (5-hydroxylating) | H2O + NADP(+) + 2,5-dihydroxybenzoate ⇌ H(+) + salicylate + dioxygen + NADPH | intracellular | 1.14.13.- | CGL_RS03580 [NCgl0687] | -
salicylate,NADH:oxygen oxidoreductase (1-hydroxylating, decarboxylating) | 2 H(+) + NADH(2-) + salicylate + dioxygen ⇌ CO(2) + catechol + H2O + NAD(+) | intracellular | 1.14.13.1 | CGL_RS15075 [NCgl2923] | -
salicylate,NADH:oxygen oxidoreductase (1-hydroxylating,decarboxylating) | H(+) + H(+) + NADH(2-) + dioxygen + 3-methylsalicylate ⇌ 3-methylcatechol + CO(2) + H2O + NAD(+) | intracellular | 1.14.13.1 | CGL_RS15075 [NCgl2923] | -
salicylate,NADH:oxygen oxidoreductase (1-hydroxylating,decarboxylating) | H(+) + H(+) + NADH(2-) + dioxygen + 4-Hydroxymethylsalicylate ⇌ 4-Hydroxymethylcatechol + CO(2) + H2O + NAD(+) | intracellular | 1.14.13.1 | CGL_RS15075 [NCgl2923] | -
salicylate,NADH:oxygen oxidoreductase (1-hydroxylating,decarboxylating) | 2 H(+) + NADH(2-) + dioxygen + 4-methylsalicylate ⇌ CO(2) + H2O + NAD(+) + 4-methylcatechol | intracellular | 1.14.13.1 | CGL_RS15075 [NCgl2923] | -
R06916 | H2O + (1-naphthyl)methanol + NAD(+) ⇌ H(+) + NADH(2-) + dioxygen + 1-methylnaphthalene | intracellular | 1.14.13.- | CGL_RS03580 [NCgl0687] | -
1-hydroxymethylnaphthalene:NAD+ oxidoreductase | H(+) + NADH(2-) + 1-naphthaldehyde ⇌ (1-naphthyl)methanol + NAD(+) | intracellular | 1.1.1.1 | CGL_RS01170 [NCgl0219] or CGL_RS12605 [NCgl2449] or adhP [NCgl2709] | -
R06926 | H2O + (2-naphthyl)methanol + NAD(+) ⇌ H(+) + NADH(2-) + dioxygen + 2-methylnaphthalene | intracellular | 1.14.13.- | CGL_RS03580 [NCgl0687] | -
(2-naphthyl)methanol:NAD+ oxidoreductase | H(+) + NADH(2-) + 2-naphthaldehyde ⇌ (2-naphthyl)methanol + NAD(+) | intracellular | 1.1.1.1, 1.1.1.90 | CGL_RS01170 [NCgl0219] or CGL_RS12605 [NCgl2449] or adhP [NCgl2709] | -
R07709 | H2O + NAD(+) + 2,5-dihydroxybenzoate ⇌ H(+) + NADH(2-) + salicylate + dioxygen | intracellular | 1.14.13.- | CGL_RS03580 [NCgl0687] | -